One subsystem of 40543.27 (emmamglass/ProbioticsAndWomensHealth), a genome-scale metabolic model of Sneathia sanguinegens: 5 reactions and 4 genes.
The model file names no subsystems; reactions are grouped by the subsystem or pathway that their identifiers have in BiGG, VMH, KEGG or MetaCyc, so a group may be only a fragment of its pathway.
The model names genes by KEGG entries, such as mdv:C5Q96_00430. These are probably homologs, not this organism's own genes.

1. L-arogenate:2-oxoglutarate aminotransferase, EC 2.6.1.57, 2.6.1.78
   Oxaloacetate + Pretyrosine <=> Prephenate + L-Aspartate  (cytosol)
   Genes: mdv:C5Q96_00430

2. Prephenate Dehydratase, EC 4.2.1.51, 4.2.1.91
   H+ + Prephenate => H2O + CO2 + Phenylpyruvate  (cytosol)
   Genes: fva:FV113G1_16900

3. L-Arogenate hydro-lyase (decarboxylating), EC 4.2.1.51, 4.2.1.91
   H+ + Pretyrosine => H2O + CO2 + L-Phenylalanine  (cytosol)
   Genes: fva:FV113G1_16900

4. ANPRT, EC 2.4.2.18
   Anthranilate + PRPP => N-5-phosphoribosyl-anthranilate + PPi + H+  (cytosol)
   Genes: daa:AKL17_1428

5. Shikimate 5-Dehydrogenase, EC 1.1.1.25, 1.1.1.282
   Shikimate + NADP <=> 3-Dehydroshikimate + NADPH + H+  (cytosol)
   Genes: sns:VC03_03295

Genes: mdv:C5Q96_00430, fva:FV113G1_16900, daa:AKL17_1428, sns:VC03_03295

Subsystem: Phenylalanine, tyrosine and tryptophan biosynthesis